AGORA2 Streptococcus pneumoniae GA44511: Reactions with no subsystem
Organism: Streptococcus pneumoniae GA44511
4 reactions and 4 genes.

1. ATP synthase (four protons for one ATP) (ATPS4), EC 3.6.3.14
   ADP [cytosol] + 4 H+ [extracellular space] + phosphate [cytosol] → ATP [cytosol] + H2O [cytosol] + 3 H+ [cytosol]
   Genes: SPAR86_RS10385 and SPAR86_RS10380 and unknown genes and SPAR86_RS10390 and SPAR86_RS10395
   MetaNetX MNXR81785

2. Trimethylamine N-oxide reductase (menaquinol 8) (TMAOR1), EC 1.6.6.9
   H+ + Menaquinol 8 + Trimethylamine N-oxide → H2O + Menaquinone 8 + trimethylamine  (cytosol)
   MetaNetX MNXR26708

3. bio1
   0.0079397 10-Formyltetrahydrofolate + 0.0079397 2-Demethylmenaquinone 8 + 0.0079397 5-Methyltetrahydrofolate + 0.0079397 acyl carrier protein + 0.0018061 Peptidoglycan polymer (n subunits) + 0.0079397 Adenosylcobalamin + 0.0018061 Anteisoheptadecanoyllipoteichoic acid (n=24), linked, unsubstituted + 0.0018061 Anteisoheptadecanoyllipoteichoic acid (n=24), linked, N-acetyl-D-glucosamine + 0.0018061 Anteisoheptadecanoyllipoteichoic acid (n=24), linked, D-alanine substituted + 0.0018061 Anteisoheptadecanoyllipoteichoic acid (n=24), linked, glucose substituted + 0.26756 L-alanine + 0.0079397 S-Adenosyl-L-methionine + 0.1934 L-arginine + 0.14833 L-asparagine + 0.14833 L-aspartate + 41.2914 ATP + 0.0079397 calcium(2+) + 0.0079397 Chloride + 0.0085871 cardiolipin (tetraoctadecanoyl, n-C18:0) + 0.0085871 cardiolipin (14-methyl-hexadecanoyl, anteiso-C17) + 0.0085871 cardiolipin (15-methyl-hexadecanoyl, iso-C17) + 0.0079397 CoA + 0.0079397 Co2+ + 0.026124 CTP + 0.0079397 Cu2+ + 0.056954 L-cysteine + 0.016206 dATP + 0.01067 dCTP + 0.01067 dGTP + DNA replication + 0.016206 dTTP + 0.0079397 FAD + 0.0079397 Fe2+ + 0.0079397 Fe3+ + 0.261 L-glutamine + 0.261 L-glutamate + 0.40933 Glycine + 0.0018061 glycerol teichoic acid (n=45), linked, unsubstituted + 0.0018061 glycerol teichoic acid (n=45), linked, D-ala substituted + 0.0018061 glycerol teichoic acid (n=45), linked, glucose substituted + 0.0079397 Reduced glutathione + 0.042403 GTP + 41.257 H+ + 0.081948 L-histidine + 0.0018061 Isoheptadecanoyllipoteichoic acid (n=24), linked, unsubstituted + 0.0018061 Isoheptadecanoyllipoteichoic acid (n=24), linked, N-acetyl-D-glucosamine + 0.0018061 Isoheptadecanoyllipoteichoic acid (n=24), linked, D-alanine substituted + 0.0018061 Isoheptadecanoyllipoteichoic acid (n=24), linked, glucose substituted + 0.27043 L-isoleucine + 0.0079397 potassium + 0.34746 L-leucine + 0.3237 L-lysine + 0.1135 L-methionine + 0.0079397 magnesium + 0.0079397 Mn2+ + 0.0079397 Menaquinone 8 + 0.0079397 NAD+ + 0.0079397 NADP+ + 0.0085871 phosphatidylethanolamine (dioctadecanoyl, n-C18:0) + 0.0085871 Phosphatidylethanolamine (14-methyl-hexadecanoyl, anteiso-C17) + 0.0085871 Phosphatidylethanolamine (15-methyl-hexadecanoyl, iso-C17) + 0.0085871 Phosphatidylglycerol (dioctadecanoyl, n-C18:0) + 0.0085871 Phosphatidylglycerol (14-methyl-hexadecanoyl, anteiso-C17) + 0.0085871 Phosphatidylglycerol (15-methyl-hexadecanoyl, iso-C17) + 0.17619 L-phenylalanine + 0.0079397 Protoheme + 0.16103 L-proline + Protein biosynthesis + 0.0079397 Putrescine + 0.0079397 Pyridoxal 5-phosphate + 0.0079397 Ubiquinone-8 + 0.0079397 Riboflavin + RNA transcription + 0.21675 L-serine + 0.0079397 Siroheme + 0.0079397 sulfate + 0.0079397 Spermidine + 0.0018061 Stearoyllipoteichoic acid (n=24), linked, unsubstituted + 0.0018061 Stearoyllipoteichoic acid (n=24), linked, N-acetyl-D-glucosamine + 0.0018061 Stearoyllipoteichoic acid (n=24), linked, D-alanine substituted + 0.0018061 Stearoyllipoteichoic acid (n=24), linked, glucose substituted + 0.0018061 minor teichoic acid (acetylgalactosamine glucose phosphate, n=30) + 0.0079397 5,6,7,8-Tetrahydrofolate + 0.0079397 Thiamine diphosphate + 0.18684 L-threonine + 0.054496 L-tryptophan + 0.11104 L-tyrosine + 0.0018061 Undecaprenyl diphosphate + 0.028225 UTP + 0.30772 L-valine + 0.0079397 Zinc → 0.0072242 Peptidoglycan polymer (n-1 subunits) + 41.257 ADP + 0.0079397 apoprotein + Produced biomass + 0.0079397 Cobinamide + 0.0079397 5,6-Dimethylbenzimidazole + 45.354 H2O + 41.2491 phosphate + 0.1849 Diphosphate  (cytosol)

4. Trimethylamine N-oxide reductase (demethylmenaquinol 8) (TMAOR2), EC 1.6.6.9
   2-Demethylmenaquinol 8 + H+ + Trimethylamine N-oxide → 2-Demethylmenaquinone 8 + H2O + trimethylamine  (cytosol)
   MetaNetX MNXR26771